Organism: [Clostridium] symbiosum ATCC 14940
Category: Metabolic
Propagated by homology from PW000815

## Description
The biosynthesis of L-tryptophan begins with L-glutamine interacting with a chorismate through a anthranilate synthase which results in a L-glutamic acid, a pyruvic acid, a hydrogen ion and a 2-aminobenzoic acid. The aminobenzoic acid interacts with a phosphoribosyl pyrophosphate through an anthranilate synthase component II resulting in a pyrophosphate and a N-(5-phosphoribosyl)-anthranilate. The latter compound is then metabolized by an indole-3-glycerol phosphate synthase / phosphoribosylanthranilate isomerase resulting in a 1-(o-carboxyphenylamino)-1-deoxyribulose 5'-phosphate. This compound then interacts with a hydrogen ion through a indole-3-glycerol phosphate synthase / phosphoribosylanthranilate isomerase resulting in the release of carbon dioxide, a water molecule and a (1S,2R)-1-C-(indol-3-yl)glycerol 3-phosphate. The latter compound then interacts with a D-glyceraldehyde 3-phosphate and an Indole. The indole interacts with an L-serine through a tryptophan synthase, β subunit dimer resulting in a water molecule and an L-tryptophan. The metabolism of L-tryptophan starts with L-tryptophan being dehydrogenated by a tryptophanase / L-cysteine desulfhydrase resulting in the release of a hydrogen ion, an Indole and a 2-aminoacrylic acid. The latter compound is isomerized into a 2-iminopropanoate. This compound then interacts with a water molecule and a hydrogen ion spontaneously resulting in the release of an Ammonium and a pyruvic acid. The pyruvic acid then interacts with a coenzyme A through a NAD driven pyruvate dehydrogenase complex resulting in the release of a NADH, a carbon dioxide and an Acetyl-CoA

Pathway: Tryptophan Metabolism (PW685077)